Pathway: D-Amino acid metabolism - Buchnera aphidicola (Cinara tujafilina)
KEGG pathway baj00470
Organism: Buchnera aphidicola (Cinara tujafilina) (Prokaryotes > Bacteria > Enterobacteria > Buchnera)
Derived from the reference map by orthology, which does not show that the pathway is active here.
Only part of this genome's gene assignments is listed here.
Class: Metabolism > Metabolism of other amino acids

## Reactions
- LL-2,6-Diaminoheptanedioate <=> meso-2,6-Diaminoheptanedioate (R02735, EC 5.1.1.7). Catalysed by diaminopimelate epimerase: dapF (BCTU_388).
- meso-2,6-Diaminoheptanedioate => L-Lysine. meso-2,6-Diaminoheptanedioate <=> L-Lysine + CO2 (R00451, EC 4.1.1.20). Catalysed by diaminopimelate decarboxylase: lysA (BCTU_285).
